De Novo Triacylglycerol Biosynthesis TG(18:0/20:0/18:4(6Z,9Z,12Z,15Z)) (SMP0018342, PW019217)

Organism: Homo sapiens
Category: Metabolite Pathway / Metabolic

Description:
A triglyceride (TG, triacylglycerol, TAG, or triacylglyceride) is an ester derived from glycerol and three fatty acids. Triglycerides are the main constituents of body fat in humans and other animals, as well as vegetable fat. They are also present in the blood to enable the bidirectional transference of adipose fat and blood glucose from the liver, and are a major component of human skin oils. (Wikipedia) De novo biosynthesis of triglycerides is also known as the phosphatidic acid pathway, and it is mainly associated with the liver and adipose tissue. All membrane-localized enzymes are coloured dark green in the image. First, dihydroxyacetone phosphate (or glycerone phosphate) from glycolysis is used by the cytosolic enzyme glycerol-3-phosphate dehydrogenase [NAD(+)] to synthesize sn-glycerol 3-phosphate. Second, the mitochondrial outer membrane enzyme glycerol-3-phosphate acyltransferase esterifies an acyl-group to the sn-1 position of sn-glycerol 3-phosphate to form 1-acyl-sn-glycerol 3-phosphate (lysophosphatidic acid or LPA). The next three steps are localized to the endoplasmic reticulum membrane. The enzyme 1-acyl-sn-glycerol-3-phosphate acyltransferase converts LPA into phosphatidic acid (1,2-diacyl-sn-glycerol 3-phosphate) by esterifying an acyl-group to the sn-2 position of the glycerol backbone. Next, magnesium-dependent phosphatidate phosphatase catalyzes the conversion of phosphatidic acid into diacylglycerol. Last, the enzyme diacylglycerol O-acyltransferase synthesizes triacylglycerol from diacylglycerol and a fatty acyl-CoA.

Reactions and transport:
1. NADH + Dihydroxyacetone phosphate + Hydrogen Ion => NAD + Glycerol 3-phosphate; enzyme: Glycerol-3-phosphate dehydrogenase [NAD(+)], cytoplasmic (GPD1)
2. Stearoyl-CoA + Glycerol 3-phosphate => Coenzyme A + LPA(18:0/0:0); enzyme: Glycerol-3-phosphate acyltransferase 1, mitochondrial (GPAM)
3. Eicosanoyl-CoA + LPA(18:0/0:0) => Coenzyme A + PA(18:0/20:0); enzyme: 1-acyl-sn-glycerol-3-phosphate acyltransferase alpha (AGPAT1)
4. PA(18:0/20:0) + Water => DG(18:0/20:0/0:0) + Phosphate; enzyme: Phosphatidate phosphatase LPIN1 (LPIN1)
5. DG(18:0/20:0/0:0) + Stearidonoyl-CoA => Coenzyme A + TG(18:0/20:0/18:4(6Z,9Z,12Z,15Z)); enzyme: Diacylglycerol O-acyltransferase 1 (DGAT1)

Linked pathways:
Glycolysis via Dihydroxyacetone phosphate

Proteins:
Glycerol-3-phosphate acyltransferase 1, mitochondrial (GPAM, Q9HCL2); Glycerol-3-phosphate dehydrogenase [NAD(+)], cytoplasmic (GPD1, P21695); 1-acyl-sn-glycerol-3-phosphate acyltransferase alpha (AGPAT1, Q99943); Diacylglycerol O-acyltransferase 1 (DGAT1, O75907); Phosphatidate phosphatase LPIN1 (LPIN1, Q14693)

Metabolites:
Coenzyme A; DG(18:0/20:0/0:0); Dihydroxyacetone phosphate; Eicosanoyl-CoA; Glycerol 3-phosphate; Hydrogen Ion; LPA(18:0/0:0); NAD; NADH; PA(18:0/20:0); Phosphate; Stearidonoyl-CoA; Stearoyl-CoA; TG(18:0/20:0/18:4(6Z,9Z,12Z,15Z)); Water

References:
PMID 18238778, PMID 21873652, PMID 16214399, PMID 8944226, PMID 24549054, PMID 7772607, PMID 14702039, PMID 17974005